Nicotinate and nicotinamide metabolism - Pseudomonas aeruginosa PAO1
KEGG pathway pae00760
Organism: Pseudomonas aeruginosa PAO1 (Prokaryotes > Bacteria > other Gammaproteobacteria > Pseudomonas)
Genes are placed on KEGG's reference pathway by orthology. The organism may not use every step.
Class: Metabolism > Metabolism of cofactors and vitamins

NAD biosynthesis, aspartate => quinolinate => NAD (module M00115, complete in this genome):
1) L-Aspartate => Iminoaspartate. L-Aspartate + Oxygen <=> Iminoaspartate + Hydrogen peroxide (R00481, EC 1.4.3.16). Catalysed by L-aspartate oxidase: nadB (PA0761). Alternatively: L-Aspartate + NAD+ <=> Iminoaspartate + NADH + H+ (R07410, EC 1.4.1.21). Catalysed by aspartate dehydrogenase: PA3505. Alternatively: L-Aspartate + NADP+ <=> Iminoaspartate + NADPH + H+ (R07407, EC 1.4.1.21). Catalysed by aspartate dehydrogenase: PA3505.
2) Iminoaspartate => Quinolinate. Quinolinate + 2 H2O + Orthophosphate <=> Iminoaspartate + Glycerone phosphate (R04292, EC 2.5.1.72). Catalysed by quinolinate synthase: nadA (PA1004).
3) Quinolinate => Nicotinate D-ribonucleotide. Nicotinate D-ribonucleotide + Diphosphate + CO2 <=> Quinolinate + 5-Phospho-alpha-D-ribose 1-diphosphate (R03348, EC 2.4.2.19). Catalysed by nicotinate-nucleotide pyrophosphorylase (carboxylating): nadC (PA4524).
4) Nicotinate D-ribonucleotide <=> Deamino-NAD+. ATP + Nicotinate D-ribonucleotide <=> Diphosphate + Deamino-NAD+ (R03005, EC 2.7.7.18). Catalysed by nicotinate-nucleotide adenylyltransferase: nadD (PA4006).
5) Deamino-NAD+ => NAD+. ATP + Deamino-NAD+ + Ammonia <=> AMP + Diphosphate + NAD+ (R00189, EC 6.3.1.5). Catalysed by NAD+ synthase: nadE (PA4920).

Further reactions:
  Nicotinate => 6-Hydroxynicotinate. Nicotinate + H2O + 2 Ferricytochrome <=> 6-Hydroxynicotinate + 2 Ferrocytochrome + 2 H+ (R09473, EC 1.17.2.1). Catalysed by nicotinate dehydrogenase subunit A: PA1602; nicotinate dehydrogenase subunit B: PA1601.
  Succinate semialdehyde => Succinate. Succinate semialdehyde + NAD+ + H2O <=> Succinate + NADH + H+ (R00713, EC 1.2.1.16). Catalysed by succinate-semialdehyde dehydrogenase / glutarate-semialdehyde dehydrogenase: gabD (PA0265).
  Succinate semialdehyde => Succinate. Succinate semialdehyde + NADP+ + H2O <=> Succinate + NADPH + H+ (R00714, EC 1.2.1.16, 1.2.1.79). Catalysed by succinate-semialdehyde dehydrogenase / glutarate-semialdehyde dehydrogenase: gabD.
  Nicotinate D-ribonucleotide <=> Nicotinate. Nicotinate D-ribonucleotide + Diphosphate + ADP + Orthophosphate <=> Nicotinate + 5-Phospho-alpha-D-ribose 1-diphosphate + ATP + H2O + H+ (R01724, EC 6.3.4.21). Catalysed by nicotinate phosphoribosyltransferase: pncB1 (PA4919), pncB2 (PA4376).
  Nicotinate D-ribonucleotide => Nicotinate D-ribonucleoside. Nicotinate D-ribonucleotide + H2O <=> Nicotinate D-ribonucleoside + Orthophosphate (R03346, EC 3.1.3.5). Catalysed by 5'/3'-nucleotidase: surE (PA3625).
  Deamino-NAD+ => Nicotinate D-ribonucleotide. Deamino-NAD+ + H2O <=> AMP + Nicotinate D-ribonucleotide (R03004, EC 3.6.1.22, 3.6.1.9). Catalysed by NAD+ diphosphatase: PA1823; nucleoside triphosphate diphosphatase: PA0935.
  Nicotinamide => Nicotinate. Nicotinamide + H2O <=> Nicotinate + Ammonia (R01268, EC 3.5.1.19). Catalysed by nicotinamidase/pyrazinamidase: PA4918.
  NAD+ => Nicotinamide D-ribonucleotide. NAD+ + H2O <=> AMP + Nicotinamide D-ribonucleotide (R00103, EC 3.6.1.22, 3.6.1.9). Catalysed by NAD+ diphosphatase: PA1823; nucleoside triphosphate diphosphatase: PA0935.
  Nicotinamide D-ribonucleotide <=> NAD+. ATP + Nicotinamide D-ribonucleotide <=> Diphosphate + NAD+ (R00137, EC 2.7.7.18). Catalysed by nicotinate-nucleotide adenylyltransferase: nadD.
  NAD+ => NADP+. ATP + NAD+ <=> ADP + NADP+ (R00104, EC 2.7.1.23). Catalysed by NAD+ kinase: PA3088.
  NAD+ <=> NADP+. NADPH + NAD+ <=> NADP+ + NADH (R00112, EC 1.6.1.1). Catalysed by NAD(P) transhydrogenase: sth (PA2991).
  NAD+ => Nicotinamide. NAD+ + Histone N6-acetyl-L-lysine + H2O <=> Nicotinamide + Histone-L-lysine + O-Acetyl-ADP-ribose + H+ (R10633, EC 2.3.1.286). Catalysed by NAD-dependent protein deacetylase/lipoamidase: PA1125, PA1197.
  NAD+ => Nicotinamide. NAD+ + Protein N6-acetyl-L-lysine + H2O <=> Nicotinamide + Protein lysine + O-Acetyl-ADP-ribose + H+ (R10634, EC 2.3.1.286). Catalysed by NAD-dependent protein deacetylase/lipoamidase: PA1125, PA1197.
  NAD+ <=> NADP+. NADPH + NAD+ + H+ <=> NADP+ + NADH + H+ (R13176, EC 7.1.1.1). Catalysed by proton-translocating NAD(P)+ transhydrogenase subunit alpha: pntAA (PA0195), pntAB (PA0195.1); proton-translocating NAD(P)+ transhydrogenase subunit beta: pntB (PA0196).
  Nicotinamide D-ribonucleotide => Nicotinate D-ribonucleotide. Nicotinamide D-ribonucleotide + H2O <=> Nicotinate D-ribonucleotide + Ammonia (R02322, EC 3.5.1.42). Catalysed by nicotinamide-nucleotide amidase: PA3618, PA2141.
  Nicotinamide D-ribonucleotide => Nicotinamide-beta-riboside. Nicotinamide D-ribonucleotide + H2O <=> Nicotinamide-beta-riboside + Orthophosphate (R02323, EC 3.1.3.5). Catalysed by 5'/3'-nucleotidase: surE.

Modules complete in this genome:
  NAD biosynthesis, aspartate => quinolinate => NAD (M00115)
